modelSCE_BGL (edkerk/pcSecYeastSpecies): Reactions with no subsystem (part 108 of 132)
Organism: Saccharomyces cerevisiae S288C
21256 reactions and 874 genes.

18876. r_YMR271C_peptide_translation
   914 H2O + 457 ATP + 457 GTP + 21 Ala-tRNA(Ala) + 10 Arg-tRNA(Arg) + 9 Asn-tRNA(Asn) + 7 Asp-tRNA(Asp) + 3 Cys-tRNA(Cys) + 11 Gln-tRNA(Gln) + 15 Glu-tRNA(Glu) + 18 Gly-tRNA(Gly) + 2 His-tRNA(His) + 20 Ile-tRNA(Ile) + 20 Leu-tRNA(Leu) + 15 Lys-tRNA(Lys) + 4 Met-tRNA(Met) + 12 Phe-tRNA(Phe) + 6 Pro-tRNA(Pro) + 19 Ser-tRNA(Ser) + 11 Thr-tRNA(Thr) + 8 Tyr-tRNA(Tyr) + 17 Val-tRNA(Val) => 914 H+ + 914 phosphate + 457 ADP + 457 GDP + 21 tRNA(Ala) + 10 tRNA(Arg) + 9 tRNA(Asn) + 7 tRNA(Asp) + 3 tRNA(Cys) + 11 tRNA(Gln) + 15 tRNA(Glu) + 18 tRNA(Gly) + 2 tRNA(His) + 20 tRNA(Ile) + 20 tRNA(Leu) + 15 tRNA(Lys) + 4 tRNA(Met) + 12 tRNA(Phe) + 6 tRNA(Pro) + 19 tRNA(Ser) + 11 tRNA(Thr) + 8 tRNA(Tyr) + 17 tRNA(Val) + YMR271C_peptide  (cytoplasm)

18877. r_YMR272C_peptide_translation
   1542 H2O + 771 ATP + 771 GTP + 22 Ala-tRNA(Ala) + 10 Arg-tRNA(Arg) + 13 Asn-tRNA(Asn) + 24 Asp-tRNA(Asp) + 7 Cys-tRNA(Cys) + 7 Gln-tRNA(Gln) + 23 Glu-tRNA(Glu) + 20 Gly-tRNA(Gly) + 21 His-tRNA(His) + 12 Ile-tRNA(Ile) + 46 Leu-tRNA(Leu) + 27 Lys-tRNA(Lys) + 10 Met-tRNA(Met) + 29 Phe-tRNA(Phe) + 18 Pro-tRNA(Pro) + 18 Ser-tRNA(Ser) + 21 Thr-tRNA(Thr) + 9 Trp-tRNA(Trp) + 24 Tyr-tRNA(Tyr) + 24 Val-tRNA(Val) => 1542 H+ + 1542 phosphate + 771 ADP + 771 GDP + 22 tRNA(Ala) + 10 tRNA(Arg) + 13 tRNA(Asn) + 24 tRNA(Asp) + 7 tRNA(Cys) + 7 tRNA(Gln) + 23 tRNA(Glu) + 20 tRNA(Gly) + 21 tRNA(His) + 12 tRNA(Ile) + 46 tRNA(Leu) + 27 tRNA(Lys) + 10 tRNA(Met) + 29 tRNA(Phe) + 18 tRNA(Pro) + 18 tRNA(Ser) + 21 tRNA(Thr) + 9 tRNA(Trp) + 24 tRNA(Tyr) + 24 tRNA(Val) + YMR272C_peptide  (cytoplasm)

18878. r_YMR278W_peptide_translation
   2494 H2O + 1247 ATP + 1247 GTP + 38 Ala-tRNA(Ala) + 21 Arg-tRNA(Arg) + 32 Asn-tRNA(Asn) + 38 Asp-tRNA(Asp) + 6 Cys-tRNA(Cys) + 22 Gln-tRNA(Gln) + 43 Glu-tRNA(Glu) + 36 Gly-tRNA(Gly) + 19 His-tRNA(His) + 35 Ile-tRNA(Ile) + 50 Leu-tRNA(Leu) + 47 Lys-tRNA(Lys) + 18 Met-tRNA(Met) + 35 Phe-tRNA(Phe) + 35 Pro-tRNA(Pro) + 35 Ser-tRNA(Ser) + 30 Thr-tRNA(Thr) + 10 Trp-tRNA(Trp) + 28 Tyr-tRNA(Tyr) + 45 Val-tRNA(Val) => 2494 H+ + 2494 phosphate + 1247 ADP + 1247 GDP + 38 tRNA(Ala) + 21 tRNA(Arg) + 32 tRNA(Asn) + 38 tRNA(Asp) + 6 tRNA(Cys) + 22 tRNA(Gln) + 43 tRNA(Glu) + 36 tRNA(Gly) + 19 tRNA(His) + 35 tRNA(Ile) + 50 tRNA(Leu) + 47 tRNA(Lys) + 18 tRNA(Met) + 35 tRNA(Phe) + 35 tRNA(Pro) + 35 tRNA(Ser) + 30 tRNA(Thr) + 10 tRNA(Trp) + 28 tRNA(Tyr) + 45 tRNA(Val) + YMR278W_peptide  (cytoplasm)

18879. r_YMR281W_peptide_translation
   1222 H2O + 611 ATP + 611 GTP + 18 Ala-tRNA(Ala) + 13 Arg-tRNA(Arg) + 22 Asn-tRNA(Asn) + 15 Asp-tRNA(Asp) + 2 Cys-tRNA(Cys) + 11 Gln-tRNA(Gln) + 13 Glu-tRNA(Glu) + 7 Gly-tRNA(Gly) + 10 His-tRNA(His) + 28 Ile-tRNA(Ile) + 29 Leu-tRNA(Leu) + 20 Lys-tRNA(Lys) + 8 Met-tRNA(Met) + 17 Phe-tRNA(Phe) + 12 Pro-tRNA(Pro) + 22 Ser-tRNA(Ser) + 14 Thr-tRNA(Thr) + 5 Trp-tRNA(Trp) + 17 Tyr-tRNA(Tyr) + 22 Val-tRNA(Val) => 1222 H+ + 1222 phosphate + 611 ADP + 611 GDP + 18 tRNA(Ala) + 13 tRNA(Arg) + 22 tRNA(Asn) + 15 tRNA(Asp) + 2 tRNA(Cys) + 11 tRNA(Gln) + 13 tRNA(Glu) + 7 tRNA(Gly) + 10 tRNA(His) + 28 tRNA(Ile) + 29 tRNA(Leu) + 20 tRNA(Lys) + 8 tRNA(Met) + 17 tRNA(Phe) + 12 tRNA(Pro) + 22 tRNA(Ser) + 14 tRNA(Thr) + 5 tRNA(Trp) + 17 tRNA(Tyr) + 22 tRNA(Val) + YMR281W_peptide  (cytoplasm)

18880. r_YMR289W_peptide_translation
   1502 H2O + 751 ATP + 751 GTP + 14 Ala-tRNA(Ala) + 22 Arg-tRNA(Arg) + 21 Asn-tRNA(Asn) + 24 Asp-tRNA(Asp) + 8 Cys-tRNA(Cys) + 13 Gln-tRNA(Gln) + 26 Glu-tRNA(Glu) + 22 Gly-tRNA(Gly) + 5 His-tRNA(His) + 28 Ile-tRNA(Ile) + 37 Leu-tRNA(Leu) + 22 Lys-tRNA(Lys) + 14 Met-tRNA(Met) + 14 Phe-tRNA(Phe) + 12 Pro-tRNA(Pro) + 29 Ser-tRNA(Ser) + 23 Thr-tRNA(Thr) + 3 Trp-tRNA(Trp) + 15 Tyr-tRNA(Tyr) + 23 Val-tRNA(Val) => 1502 H+ + 1502 phosphate + 751 ADP + 751 GDP + 14 tRNA(Ala) + 22 tRNA(Arg) + 21 tRNA(Asn) + 24 tRNA(Asp) + 8 tRNA(Cys) + 13 tRNA(Gln) + 26 tRNA(Glu) + 22 tRNA(Gly) + 5 tRNA(His) + 28 tRNA(Ile) + 37 tRNA(Leu) + 22 tRNA(Lys) + 14 tRNA(Met) + 14 tRNA(Phe) + 12 tRNA(Pro) + 29 tRNA(Ser) + 23 tRNA(Thr) + 3 tRNA(Trp) + 15 tRNA(Tyr) + 23 tRNA(Val) + YMR289W_peptide  (cytoplasm)

18881. r_YMR293C_peptide_translation
   1862 H2O + 931 ATP + 931 GTP + 20 Ala-tRNA(Ala) + 19 Arg-tRNA(Arg) + 23 Asn-tRNA(Asn) + 26 Asp-tRNA(Asp) + 6 Cys-tRNA(Cys) + 5 Gln-tRNA(Gln) + 24 Glu-tRNA(Glu) + 37 Gly-tRNA(Gly) + 7 His-tRNA(His) + 34 Ile-tRNA(Ile) + 50 Leu-tRNA(Leu) + 37 Lys-tRNA(Lys) + 8 Met-tRNA(Met) + 22 Phe-tRNA(Phe) + 27 Pro-tRNA(Pro) + 49 Ser-tRNA(Ser) + 23 Thr-tRNA(Thr) + 17 Tyr-tRNA(Tyr) + 31 Val-tRNA(Val) => 1862 H+ + 1862 phosphate + 931 ADP + 931 GDP + 20 tRNA(Ala) + 19 tRNA(Arg) + 23 tRNA(Asn) + 26 tRNA(Asp) + 6 tRNA(Cys) + 5 tRNA(Gln) + 24 tRNA(Glu) + 37 tRNA(Gly) + 7 tRNA(His) + 34 tRNA(Ile) + 50 tRNA(Leu) + 37 tRNA(Lys) + 8 tRNA(Met) + 22 tRNA(Phe) + 27 tRNA(Pro) + 49 tRNA(Ser) + 23 tRNA(Thr) + 17 tRNA(Tyr) + 31 tRNA(Val) + YMR293C_peptide  (cytoplasm)

18882. r_YMR296C_peptide_translation
   2238 H2O + 1119 ATP + 1119 GTP + 36 Ala-tRNA(Ala) + 14 Arg-tRNA(Arg) + 29 Asn-tRNA(Asn) + 24 Asp-tRNA(Asp) + 12 Cys-tRNA(Cys) + 30 Gln-tRNA(Gln) + 33 Glu-tRNA(Glu) + 26 Gly-tRNA(Gly) + 12 His-tRNA(His) + 34 Ile-tRNA(Ile) + 58 Leu-tRNA(Leu) + 34 Lys-tRNA(Lys) + 11 Met-tRNA(Met) + 24 Phe-tRNA(Phe) + 30 Pro-tRNA(Pro) + 47 Ser-tRNA(Ser) + 38 Thr-tRNA(Thr) + 3 Trp-tRNA(Trp) + 24 Tyr-tRNA(Tyr) + 40 Val-tRNA(Val) => 2238 H+ + 2238 phosphate + 1119 ADP + 1119 GDP + 36 tRNA(Ala) + 14 tRNA(Arg) + 29 tRNA(Asn) + 24 tRNA(Asp) + 12 tRNA(Cys) + 30 tRNA(Gln) + 33 tRNA(Glu) + 26 tRNA(Gly) + 12 tRNA(His) + 34 tRNA(Ile) + 58 tRNA(Leu) + 34 tRNA(Lys) + 11 tRNA(Met) + 24 tRNA(Phe) + 30 tRNA(Pro) + 47 tRNA(Ser) + 38 tRNA(Thr) + 3 tRNA(Trp) + 24 tRNA(Tyr) + 40 tRNA(Val) + YMR296C_peptide  (cytoplasm)

18883. r_YMR298W_peptide_translation
   606 H2O + 303 ATP + 303 GTP + 7 Ala-tRNA(Ala) + 6 Arg-tRNA(Arg) + 5 Asn-tRNA(Asn) + 8 Asp-tRNA(Asp) + 5 Cys-tRNA(Cys) + 3 Gln-tRNA(Gln) + 11 Glu-tRNA(Glu) + 8 Gly-tRNA(Gly) + 5 His-tRNA(His) + 14 Ile-tRNA(Ile) + 8 Leu-tRNA(Leu) + 11 Lys-tRNA(Lys) + 3 Met-tRNA(Met) + 6 Phe-tRNA(Phe) + 12 Pro-tRNA(Pro) + 9 Ser-tRNA(Ser) + 9 Thr-tRNA(Thr) + 2 Trp-tRNA(Trp) + 10 Tyr-tRNA(Tyr) + 9 Val-tRNA(Val) => 606 H+ + 606 phosphate + 303 ADP + 303 GDP + 7 tRNA(Ala) + 6 tRNA(Arg) + 5 tRNA(Asn) + 8 tRNA(Asp) + 5 tRNA(Cys) + 3 tRNA(Gln) + 11 tRNA(Glu) + 8 tRNA(Gly) + 5 tRNA(His) + 14 tRNA(Ile) + 8 tRNA(Leu) + 11 tRNA(Lys) + 3 tRNA(Met) + 6 tRNA(Phe) + 12 tRNA(Pro) + 9 tRNA(Ser) + 9 tRNA(Thr) + 2 tRNA(Trp) + 10 tRNA(Tyr) + 9 tRNA(Val) + YMR298W_peptide  (cytoplasm)

18884. r_YMR300C_peptide_translation
   2046 H2O + 1023 ATP + 1023 GTP + 39 Ala-tRNA(Ala) + 31 Arg-tRNA(Arg) + 31 Asn-tRNA(Asn) + 31 Asp-tRNA(Asp) + 14 Cys-tRNA(Cys) + 12 Gln-tRNA(Gln) + 36 Glu-tRNA(Glu) + 41 Gly-tRNA(Gly) + 10 His-tRNA(His) + 32 Ile-tRNA(Ile) + 38 Leu-tRNA(Leu) + 29 Lys-tRNA(Lys) + 11 Met-tRNA(Met) + 20 Phe-tRNA(Phe) + 21 Pro-tRNA(Pro) + 28 Ser-tRNA(Ser) + 23 Thr-tRNA(Thr) + 25 Tyr-tRNA(Tyr) + 39 Val-tRNA(Val) => 2046 H+ + 2046 phosphate + 1023 ADP + 1023 GDP + 39 tRNA(Ala) + 31 tRNA(Arg) + 31 tRNA(Asn) + 31 tRNA(Asp) + 14 tRNA(Cys) + 12 tRNA(Gln) + 36 tRNA(Glu) + 41 tRNA(Gly) + 10 tRNA(His) + 32 tRNA(Ile) + 38 tRNA(Leu) + 29 tRNA(Lys) + 11 tRNA(Met) + 20 tRNA(Phe) + 21 tRNA(Pro) + 28 tRNA(Ser) + 23 tRNA(Thr) + 25 tRNA(Tyr) + 39 tRNA(Val) + YMR300C_peptide  (cytoplasm)

18885. r_YMR301C_peptide_translation
   2766 H2O + 1383 ATP + 1383 GTP + 49 Ala-tRNA(Ala) + 40 Arg-tRNA(Arg) + 34 Asn-tRNA(Asn) + 35 Asp-tRNA(Asp) + 4 Cys-tRNA(Cys) + 27 Gln-tRNA(Gln) + 29 Glu-tRNA(Glu) + 41 Gly-tRNA(Gly) + 11 His-tRNA(His) + 56 Ile-tRNA(Ile) + 80 Leu-tRNA(Leu) + 47 Lys-tRNA(Lys) + 16 Met-tRNA(Met) + 37 Phe-tRNA(Phe) + 23 Pro-tRNA(Pro) + 44 Ser-tRNA(Ser) + 46 Thr-tRNA(Thr) + 8 Trp-tRNA(Trp) + 16 Tyr-tRNA(Tyr) + 48 Val-tRNA(Val) => 2766 H+ + 2766 phosphate + 1383 ADP + 1383 GDP + 49 tRNA(Ala) + 40 tRNA(Arg) + 34 tRNA(Asn) + 35 tRNA(Asp) + 4 tRNA(Cys) + 27 tRNA(Gln) + 29 tRNA(Glu) + 41 tRNA(Gly) + 11 tRNA(His) + 56 tRNA(Ile) + 80 tRNA(Leu) + 47 tRNA(Lys) + 16 tRNA(Met) + 37 tRNA(Phe) + 23 tRNA(Pro) + 44 tRNA(Ser) + 46 tRNA(Thr) + 8 tRNA(Trp) + 16 tRNA(Tyr) + 48 tRNA(Val) + YMR301C_peptide  (cytoplasm)

18886. r_YMR303C_peptide_translation
   1398 H2O + 699 ATP + 699 GTP + 37 Ala-tRNA(Ala) + 8 Arg-tRNA(Arg) + 13 Asn-tRNA(Asn) + 15 Asp-tRNA(Asp) + 8 Cys-tRNA(Cys) + 6 Gln-tRNA(Gln) + 21 Glu-tRNA(Glu) + 42 Gly-tRNA(Gly) + 11 His-tRNA(His) + 22 Ile-tRNA(Ile) + 25 Leu-tRNA(Leu) + 24 Lys-tRNA(Lys) + 6 Met-tRNA(Met) + 8 Phe-tRNA(Phe) + 15 Pro-tRNA(Pro) + 24 Ser-tRNA(Ser) + 14 Thr-tRNA(Thr) + 5 Trp-tRNA(Trp) + 13 Tyr-tRNA(Tyr) + 32 Val-tRNA(Val) => 1398 H+ + 1398 phosphate + 699 ADP + 699 GDP + 37 tRNA(Ala) + 8 tRNA(Arg) + 13 tRNA(Asn) + 15 tRNA(Asp) + 8 tRNA(Cys) + 6 tRNA(Gln) + 21 tRNA(Glu) + 42 tRNA(Gly) + 11 tRNA(His) + 22 tRNA(Ile) + 25 tRNA(Leu) + 24 tRNA(Lys) + 6 tRNA(Met) + 8 tRNA(Phe) + 15 tRNA(Pro) + 24 tRNA(Ser) + 14 tRNA(Thr) + 5 tRNA(Trp) + 13 tRNA(Tyr) + 32 tRNA(Val) + YMR303C_peptide  (cytoplasm)

18887. r_YMR306W_peptide_translation
   7146 H2O + 3573 ATP + 3573 GTP + 92 Ala-tRNA(Ala) + 82 Arg-tRNA(Arg) + 80 Asn-tRNA(Asn) + 70 Asp-tRNA(Asp) + 26 Cys-tRNA(Cys) + 61 Gln-tRNA(Gln) + 103 Glu-tRNA(Glu) + 89 Gly-tRNA(Gly) + 38 His-tRNA(His) + 132 Ile-tRNA(Ile) + 206 Leu-tRNA(Leu) + 100 Lys-tRNA(Lys) + 44 Met-tRNA(Met) + 154 Phe-tRNA(Phe) + 75 Pro-tRNA(Pro) + 133 Ser-tRNA(Ser) + 96 Thr-tRNA(Thr) + 39 Trp-tRNA(Trp) + 81 Tyr-tRNA(Tyr) + 85 Val-tRNA(Val) => 7146 H+ + 7146 phosphate + 3573 ADP + 3573 GDP + 92 tRNA(Ala) + 82 tRNA(Arg) + 80 tRNA(Asn) + 70 tRNA(Asp) + 26 tRNA(Cys) + 61 tRNA(Gln) + 103 tRNA(Glu) + 89 tRNA(Gly) + 38 tRNA(His) + 132 tRNA(Ile) + 206 tRNA(Leu) + 100 tRNA(Lys) + 44 tRNA(Met) + 154 tRNA(Phe) + 75 tRNA(Pro) + 133 tRNA(Ser) + 96 tRNA(Thr) + 39 tRNA(Trp) + 81 tRNA(Tyr) + 85 tRNA(Val) + YMR306W_peptide  (cytoplasm)

18888. r_YMR313C_peptide_translation
   2574 H2O + 1287 ATP + 1287 GTP + 26 Ala-tRNA(Ala) + 30 Arg-tRNA(Arg) + 43 Asn-tRNA(Asn) + 24 Asp-tRNA(Asp) + 12 Cys-tRNA(Cys) + 22 Gln-tRNA(Gln) + 41 Glu-tRNA(Glu) + 27 Gly-tRNA(Gly) + 12 His-tRNA(His) + 54 Ile-tRNA(Ile) + 80 Leu-tRNA(Leu) + 43 Lys-tRNA(Lys) + 15 Met-tRNA(Met) + 27 Phe-tRNA(Phe) + 32 Pro-tRNA(Pro) + 43 Ser-tRNA(Ser) + 39 Thr-tRNA(Thr) + 7 Trp-tRNA(Trp) + 27 Tyr-tRNA(Tyr) + 39 Val-tRNA(Val) => 2574 H+ + 2574 phosphate + 1287 ADP + 1287 GDP + 26 tRNA(Ala) + 30 tRNA(Arg) + 43 tRNA(Asn) + 24 tRNA(Asp) + 12 tRNA(Cys) + 22 tRNA(Gln) + 41 tRNA(Glu) + 27 tRNA(Gly) + 12 tRNA(His) + 54 tRNA(Ile) + 80 tRNA(Leu) + 43 tRNA(Lys) + 15 tRNA(Met) + 27 tRNA(Phe) + 32 tRNA(Pro) + 43 tRNA(Ser) + 39 tRNA(Thr) + 7 tRNA(Trp) + 27 tRNA(Tyr) + 39 tRNA(Val) + YMR313C_peptide  (cytoplasm)

18889. r_YMR318C_peptide_translation
   1446 H2O + 723 ATP + 723 GTP + 19 Ala-tRNA(Ala) + 11 Arg-tRNA(Arg) + 10 Asn-tRNA(Asn) + 20 Asp-tRNA(Asp) + 10 Cys-tRNA(Cys) + 7 Gln-tRNA(Gln) + 25 Glu-tRNA(Glu) + 38 Gly-tRNA(Gly) + 11 His-tRNA(His) + 24 Ile-tRNA(Ile) + 24 Leu-tRNA(Leu) + 30 Lys-tRNA(Lys) + 12 Met-tRNA(Met) + 11 Phe-tRNA(Phe) + 18 Pro-tRNA(Pro) + 26 Ser-tRNA(Ser) + 12 Thr-tRNA(Thr) + 4 Trp-tRNA(Trp) + 17 Tyr-tRNA(Tyr) + 32 Val-tRNA(Val) => 1446 H+ + 1446 phosphate + 723 ADP + 723 GDP + 19 tRNA(Ala) + 11 tRNA(Arg) + 10 tRNA(Asn) + 20 tRNA(Asp) + 10 tRNA(Cys) + 7 tRNA(Gln) + 25 tRNA(Glu) + 38 tRNA(Gly) + 11 tRNA(His) + 24 tRNA(Ile) + 24 tRNA(Leu) + 30 tRNA(Lys) + 12 tRNA(Met) + 11 tRNA(Phe) + 18 tRNA(Pro) + 26 tRNA(Ser) + 12 tRNA(Thr) + 4 tRNA(Trp) + 17 tRNA(Tyr) + 32 tRNA(Val) + YMR318C_peptide  (cytoplasm)

18890. r_YMR319C_peptide_translation
   2214 H2O + 1107 ATP + 1107 GTP + 31 Ala-tRNA(Ala) + 30 Arg-tRNA(Arg) + 24 Asn-tRNA(Asn) + 32 Asp-tRNA(Asp) + 9 Cys-tRNA(Cys) + 17 Gln-tRNA(Gln) + 35 Glu-tRNA(Glu) + 38 Gly-tRNA(Gly) + 10 His-tRNA(His) + 53 Ile-tRNA(Ile) + 41 Leu-tRNA(Leu) + 23 Lys-tRNA(Lys) + 14 Met-tRNA(Met) + 28 Phe-tRNA(Phe) + 19 Pro-tRNA(Pro) + 34 Ser-tRNA(Ser) + 36 Thr-tRNA(Thr) + 16 Trp-tRNA(Trp) + 19 Tyr-tRNA(Tyr) + 44 Val-tRNA(Val) => 2214 H+ + 2214 phosphate + 1107 ADP + 1107 GDP + 31 tRNA(Ala) + 30 tRNA(Arg) + 24 tRNA(Asn) + 32 tRNA(Asp) + 9 tRNA(Cys) + 17 tRNA(Gln) + 35 tRNA(Glu) + 38 tRNA(Gly) + 10 tRNA(His) + 53 tRNA(Ile) + 41 tRNA(Leu) + 23 tRNA(Lys) + 14 tRNA(Met) + 28 tRNA(Phe) + 19 tRNA(Pro) + 34 tRNA(Ser) + 36 tRNA(Thr) + 16 tRNA(Trp) + 19 tRNA(Tyr) + 44 tRNA(Val) + YMR319C_peptide  (cytoplasm)

18891. r_YMR322C_peptide_translation
   954 H2O + 477 ATP + 477 GTP + 23 Ala-tRNA(Ala) + 9 Arg-tRNA(Arg) + 12 Asn-tRNA(Asn) + 15 Asp-tRNA(Asp) + Cys-tRNA(Cys) + Gln-tRNA(Gln) + 12 Glu-tRNA(Glu) + 21 Gly-tRNA(Gly) + 6 His-tRNA(His) + 19 Ile-tRNA(Ile) + 18 Leu-tRNA(Leu) + 19 Lys-tRNA(Lys) + 3 Met-tRNA(Met) + 15 Phe-tRNA(Phe) + 9 Pro-tRNA(Pro) + 15 Ser-tRNA(Ser) + 16 Thr-tRNA(Thr) + 2 Trp-tRNA(Trp) + 10 Tyr-tRNA(Tyr) + 12 Val-tRNA(Val) => 954 H+ + 954 phosphate + 477 ADP + 477 GDP + 23 tRNA(Ala) + 9 tRNA(Arg) + 12 tRNA(Asn) + 15 tRNA(Asp) + tRNA(Cys) + tRNA(Gln) + 12 tRNA(Glu) + 21 tRNA(Gly) + 6 tRNA(His) + 19 tRNA(Ile) + 18 tRNA(Leu) + 19 tRNA(Lys) + 3 tRNA(Met) + 15 tRNA(Phe) + 9 tRNA(Pro) + 15 tRNA(Ser) + 16 tRNA(Thr) + 2 tRNA(Trp) + 10 tRNA(Tyr) + 12 tRNA(Val) + YMR322C_peptide  (cytoplasm)

18892. r_YMR323W_peptide_translation
   1754 H2O + 877 ATP + 877 GTP + 46 Ala-tRNA(Ala) + 17 Arg-tRNA(Arg) + 21 Asn-tRNA(Asn) + 27 Asp-tRNA(Asp) + 7 Cys-tRNA(Cys) + 11 Gln-tRNA(Gln) + 30 Glu-tRNA(Glu) + 38 Gly-tRNA(Gly) + 10 His-tRNA(His) + 33 Ile-tRNA(Ile) + 37 Leu-tRNA(Leu) + 26 Lys-tRNA(Lys) + 9 Met-tRNA(Met) + 12 Phe-tRNA(Phe) + 16 Pro-tRNA(Pro) + 32 Ser-tRNA(Ser) + 19 Thr-tRNA(Thr) + 5 Trp-tRNA(Trp) + 14 Tyr-tRNA(Tyr) + 28 Val-tRNA(Val) => 1754 H+ + 1754 phosphate + 877 ADP + 877 GDP + 46 tRNA(Ala) + 17 tRNA(Arg) + 21 tRNA(Asn) + 27 tRNA(Asp) + 7 tRNA(Cys) + 11 tRNA(Gln) + 30 tRNA(Glu) + 38 tRNA(Gly) + 10 tRNA(His) + 33 tRNA(Ile) + 37 tRNA(Leu) + 26 tRNA(Lys) + 9 tRNA(Met) + 12 tRNA(Phe) + 16 tRNA(Pro) + 32 tRNA(Ser) + 19 tRNA(Thr) + 5 tRNA(Trp) + 14 tRNA(Tyr) + 28 tRNA(Val) + YMR323W_peptide  (cytoplasm)

18893. r_YNL003C_peptide_translation
   1142 H2O + 571 ATP + 571 GTP + 24 Ala-tRNA(Ala) + 14 Arg-tRNA(Arg) + 8 Asn-tRNA(Asn) + 6 Asp-tRNA(Asp) + 4 Cys-tRNA(Cys) + 10 Gln-tRNA(Gln) + 11 Glu-tRNA(Glu) + 27 Gly-tRNA(Gly) + 3 His-tRNA(His) + 20 Ile-tRNA(Ile) + 25 Leu-tRNA(Leu) + 16 Lys-tRNA(Lys) + 9 Met-tRNA(Met) + 15 Phe-tRNA(Phe) + 11 Pro-tRNA(Pro) + 28 Ser-tRNA(Ser) + 24 Thr-tRNA(Thr) + 5 Trp-tRNA(Trp) + 11 Tyr-tRNA(Tyr) + 14 Val-tRNA(Val) => 1142 H+ + 1142 phosphate + 571 ADP + 571 GDP + 24 tRNA(Ala) + 14 tRNA(Arg) + 8 tRNA(Asn) + 6 tRNA(Asp) + 4 tRNA(Cys) + 10 tRNA(Gln) + 11 tRNA(Glu) + 27 tRNA(Gly) + 3 tRNA(His) + 20 tRNA(Ile) + 25 tRNA(Leu) + 16 tRNA(Lys) + 9 tRNA(Met) + 15 tRNA(Phe) + 11 tRNA(Pro) + 28 tRNA(Ser) + 24 tRNA(Thr) + 5 tRNA(Trp) + 11 tRNA(Tyr) + 14 tRNA(Val) + YNL003C_peptide  (cytoplasm)

18894. r_YNL009W_peptide_translation
   1686 H2O + 843 ATP + 843 GTP + 24 Ala-tRNA(Ala) + 19 Arg-tRNA(Arg) + 18 Asn-tRNA(Asn) + 31 Asp-tRNA(Asp) + 2 Cys-tRNA(Cys) + 15 Gln-tRNA(Gln) + 24 Glu-tRNA(Glu) + 27 Gly-tRNA(Gly) + 7 His-tRNA(His) + 36 Ile-tRNA(Ile) + 35 Leu-tRNA(Leu) + 47 Lys-tRNA(Lys) + 16 Met-tRNA(Met) + 21 Phe-tRNA(Phe) + 12 Pro-tRNA(Pro) + 22 Ser-tRNA(Ser) + 29 Thr-tRNA(Thr) + 4 Trp-tRNA(Trp) + 12 Tyr-tRNA(Tyr) + 20 Val-tRNA(Val) => 1686 H+ + 1686 phosphate + 843 ADP + 843 GDP + 24 tRNA(Ala) + 19 tRNA(Arg) + 18 tRNA(Asn) + 31 tRNA(Asp) + 2 tRNA(Cys) + 15 tRNA(Gln) + 24 tRNA(Glu) + 27 tRNA(Gly) + 7 tRNA(His) + 36 tRNA(Ile) + 35 tRNA(Leu) + 47 tRNA(Lys) + 16 tRNA(Met) + 21 tRNA(Phe) + 12 tRNA(Pro) + 22 tRNA(Ser) + 29 tRNA(Thr) + 4 tRNA(Trp) + 12 tRNA(Tyr) + 20 tRNA(Val) + YNL009W_peptide  (cytoplasm)

18895. r_YNL029C_peptide_translation
   2094 H2O + 1047 ATP + 1047 GTP + 20 Ala-tRNA(Ala) + 27 Arg-tRNA(Arg) + 33 Asn-tRNA(Asn) + 38 Asp-tRNA(Asp) + 13 Cys-tRNA(Cys) + 16 Gln-tRNA(Gln) + 40 Glu-tRNA(Glu) + 27 Gly-tRNA(Gly) + 17 His-tRNA(His) + 36 Ile-tRNA(Ile) + 42 Leu-tRNA(Leu) + 33 Lys-tRNA(Lys) + 12 Met-tRNA(Met) + 41 Phe-tRNA(Phe) + 16 Pro-tRNA(Pro) + 29 Ser-tRNA(Ser) + 21 Thr-tRNA(Thr) + 11 Trp-tRNA(Trp) + 26 Tyr-tRNA(Tyr) + 25 Val-tRNA(Val) => 2094 H+ + 2094 phosphate + 1047 ADP + 1047 GDP + 20 tRNA(Ala) + 27 tRNA(Arg) + 33 tRNA(Asn) + 38 tRNA(Asp) + 13 tRNA(Cys) + 16 tRNA(Gln) + 40 tRNA(Glu) + 27 tRNA(Gly) + 17 tRNA(His) + 36 tRNA(Ile) + 42 tRNA(Leu) + 33 tRNA(Lys) + 12 tRNA(Met) + 41 tRNA(Phe) + 16 tRNA(Pro) + 29 tRNA(Ser) + 21 tRNA(Thr) + 11 tRNA(Trp) + 26 tRNA(Tyr) + 25 tRNA(Val) + YNL029C_peptide  (cytoplasm)

18896. r_YNL036W_peptide_translation
   890 H2O + 445 ATP + 445 GTP + 11 Ala-tRNA(Ala) + 5 Arg-tRNA(Arg) + 19 Asn-tRNA(Asn) + 9 Asp-tRNA(Asp) + 9 Cys-tRNA(Cys) + 12 Gln-tRNA(Gln) + 12 Glu-tRNA(Glu) + 10 Gly-tRNA(Gly) + 10 His-tRNA(His) + 14 Ile-tRNA(Ile) + 23 Leu-tRNA(Leu) + 14 Lys-tRNA(Lys) + 4 Met-tRNA(Met) + 6 Phe-tRNA(Phe) + 7 Pro-tRNA(Pro) + 16 Ser-tRNA(Ser) + 18 Thr-tRNA(Thr) + 2 Trp-tRNA(Trp) + 8 Tyr-tRNA(Tyr) + 13 Val-tRNA(Val) => 890 H+ + 890 phosphate + 445 ADP + 445 GDP + 11 tRNA(Ala) + 5 tRNA(Arg) + 19 tRNA(Asn) + 9 tRNA(Asp) + 9 tRNA(Cys) + 12 tRNA(Gln) + 12 tRNA(Glu) + 10 tRNA(Gly) + 10 tRNA(His) + 14 tRNA(Ile) + 23 tRNA(Leu) + 14 tRNA(Lys) + 4 tRNA(Met) + 6 tRNA(Phe) + 7 tRNA(Pro) + 16 tRNA(Ser) + 18 tRNA(Thr) + 2 tRNA(Trp) + 8 tRNA(Tyr) + 13 tRNA(Val) + YNL036W_peptide  (cytoplasm)

18897. r_YNL037C_peptide_translation
   1446 H2O + 723 ATP + 723 GTP + 29 Ala-tRNA(Ala) + 18 Arg-tRNA(Arg) + 19 Asn-tRNA(Asn) + 18 Asp-tRNA(Asp) + 8 Gln-tRNA(Gln) + 22 Glu-tRNA(Glu) + 32 Gly-tRNA(Gly) + 10 His-tRNA(His) + 32 Ile-tRNA(Ile) + 28 Leu-tRNA(Leu) + 26 Lys-tRNA(Lys) + 9 Met-tRNA(Met) + 12 Phe-tRNA(Phe) + 13 Pro-tRNA(Pro) + 20 Ser-tRNA(Ser) + 30 Thr-tRNA(Thr) + 2 Trp-tRNA(Trp) + 8 Tyr-tRNA(Tyr) + 25 Val-tRNA(Val) => 1446 H+ + 1446 phosphate + 723 ADP + 723 GDP + 29 tRNA(Ala) + 18 tRNA(Arg) + 19 tRNA(Asn) + 18 tRNA(Asp) + 8 tRNA(Gln) + 22 tRNA(Glu) + 32 tRNA(Gly) + 10 tRNA(His) + 32 tRNA(Ile) + 28 tRNA(Leu) + 26 tRNA(Lys) + 9 tRNA(Met) + 12 tRNA(Phe) + 13 tRNA(Pro) + 20 tRNA(Ser) + 30 tRNA(Thr) + 2 tRNA(Trp) + 8 tRNA(Tyr) + 25 tRNA(Val) + YNL037C_peptide  (cytoplasm)

18898. r_YNL038W_peptide_translation
   922 H2O + 461 ATP + 461 GTP + 4 Ala-tRNA(Ala) + 18 Arg-tRNA(Arg) + 13 Asn-tRNA(Asn) + 6 Asp-tRNA(Asp) + 2 Cys-tRNA(Cys) + 10 Gln-tRNA(Gln) + 13 Glu-tRNA(Glu) + 11 Gly-tRNA(Gly) + 2 His-tRNA(His) + 28 Ile-tRNA(Ile) + 24 Leu-tRNA(Leu) + 18 Lys-tRNA(Lys) + 5 Met-tRNA(Met) + 18 Phe-tRNA(Phe) + 7 Pro-tRNA(Pro) + 16 Ser-tRNA(Ser) + 9 Thr-tRNA(Thr) + Trp-tRNA(Trp) + 7 Tyr-tRNA(Tyr) + 18 Val-tRNA(Val) => 922 H+ + 922 phosphate + 461 ADP + 461 GDP + 4 tRNA(Ala) + 18 tRNA(Arg) + 13 tRNA(Asn) + 6 tRNA(Asp) + 2 tRNA(Cys) + 10 tRNA(Gln) + 13 tRNA(Glu) + 11 tRNA(Gly) + 2 tRNA(His) + 28 tRNA(Ile) + 24 tRNA(Leu) + 18 tRNA(Lys) + 5 tRNA(Met) + 18 tRNA(Phe) + 7 tRNA(Pro) + 16 tRNA(Ser) + 9 tRNA(Thr) + tRNA(Trp) + 7 tRNA(Tyr) + 18 tRNA(Val) + YNL038W_peptide  (cytoplasm)

18899. r_YNL045W_peptide_translation
   2690 H2O + 1345 ATP + 1345 GTP + 35 Ala-tRNA(Ala) + 29 Arg-tRNA(Arg) + 33 Asn-tRNA(Asn) + 46 Asp-tRNA(Asp) + 6 Cys-tRNA(Cys) + 25 Gln-tRNA(Gln) + 39 Glu-tRNA(Glu) + 28 Gly-tRNA(Gly) + 21 His-tRNA(His) + 42 Ile-tRNA(Ile) + 66 Leu-tRNA(Leu) + 46 Lys-tRNA(Lys) + 10 Met-tRNA(Met) + 47 Phe-tRNA(Phe) + 34 Pro-tRNA(Pro) + 53 Ser-tRNA(Ser) + 42 Thr-tRNA(Thr) + 13 Trp-tRNA(Trp) + 23 Tyr-tRNA(Tyr) + 34 Val-tRNA(Val) => 2690 H+ + 2690 phosphate + 1345 ADP + 1345 GDP + 35 tRNA(Ala) + 29 tRNA(Arg) + 33 tRNA(Asn) + 46 tRNA(Asp) + 6 tRNA(Cys) + 25 tRNA(Gln) + 39 tRNA(Glu) + 28 tRNA(Gly) + 21 tRNA(His) + 42 tRNA(Ile) + 66 tRNA(Leu) + 46 tRNA(Lys) + 10 tRNA(Met) + 47 tRNA(Phe) + 34 tRNA(Pro) + 53 tRNA(Ser) + 42 tRNA(Thr) + 13 tRNA(Trp) + 23 tRNA(Tyr) + 34 tRNA(Val) + YNL045W_peptide  (cytoplasm)

18900. r_YNL048W_peptide_translation
   2198 H2O + 1099 ATP + 1099 GTP + 24 Ala-tRNA(Ala) + 16 Arg-tRNA(Arg) + 32 Asn-tRNA(Asn) + 30 Asp-tRNA(Asp) + 7 Cys-tRNA(Cys) + 16 Gln-tRNA(Gln) + 26 Glu-tRNA(Glu) + 30 Gly-tRNA(Gly) + 9 His-tRNA(His) + 47 Ile-tRNA(Ile) + 50 Leu-tRNA(Leu) + 53 Lys-tRNA(Lys) + 12 Met-tRNA(Met) + 34 Phe-tRNA(Phe) + 27 Pro-tRNA(Pro) + 39 Ser-tRNA(Ser) + 24 Thr-tRNA(Thr) + 15 Trp-tRNA(Trp) + 24 Tyr-tRNA(Tyr) + 34 Val-tRNA(Val) => 2198 H+ + 2198 phosphate + 1099 ADP + 1099 GDP + 24 tRNA(Ala) + 16 tRNA(Arg) + 32 tRNA(Asn) + 30 tRNA(Asp) + 7 tRNA(Cys) + 16 tRNA(Gln) + 26 tRNA(Glu) + 30 tRNA(Gly) + 9 tRNA(His) + 47 tRNA(Ile) + 50 tRNA(Leu) + 53 tRNA(Lys) + 12 tRNA(Met) + 34 tRNA(Phe) + 27 tRNA(Pro) + 39 tRNA(Ser) + 24 tRNA(Thr) + 15 tRNA(Trp) + 24 tRNA(Tyr) + 34 tRNA(Val) + YNL048W_peptide  (cytoplasm)

18901. r_YNL052W_peptide_translation
   618 H2O + 309 ATP + 309 GTP + 14 Ala-tRNA(Ala) + 9 Arg-tRNA(Arg) + 7 Asn-tRNA(Asn) + 5 Asp-tRNA(Asp) + 11 Gln-tRNA(Gln) + 8 Glu-tRNA(Glu) + 12 Gly-tRNA(Gly) + His-tRNA(His) + 4 Ile-tRNA(Ile) + 13 Leu-tRNA(Leu) + 11 Lys-tRNA(Lys) + 6 Met-tRNA(Met) + 5 Phe-tRNA(Phe) + 6 Pro-tRNA(Pro) + 15 Ser-tRNA(Ser) + 7 Thr-tRNA(Thr) + 6 Trp-tRNA(Trp) + 4 Tyr-tRNA(Tyr) + 10 Val-tRNA(Val) => 618 H+ + 618 phosphate + 309 ADP + 309 GDP + 14 tRNA(Ala) + 9 tRNA(Arg) + 7 tRNA(Asn) + 5 tRNA(Asp) + 11 tRNA(Gln) + 8 tRNA(Glu) + 12 tRNA(Gly) + tRNA(His) + 4 tRNA(Ile) + 13 tRNA(Leu) + 11 tRNA(Lys) + 6 tRNA(Met) + 5 tRNA(Phe) + 6 tRNA(Pro) + 15 tRNA(Ser) + 7 tRNA(Thr) + 6 tRNA(Trp) + 4 tRNA(Tyr) + 10 tRNA(Val) + YNL052W_peptide  (cytoplasm)

18902. r_YNL065W_peptide_translation
   2350 H2O + 1175 ATP + 1175 GTP + 33 Ala-tRNA(Ala) + 25 Arg-tRNA(Arg) + 20 Asn-tRNA(Asn) + 23 Asp-tRNA(Asp) + 15 Cys-tRNA(Cys) + 17 Gln-tRNA(Gln) + 20 Glu-tRNA(Glu) + 46 Gly-tRNA(Gly) + 7 His-tRNA(His) + 48 Ile-tRNA(Ile) + 64 Leu-tRNA(Leu) + 32 Lys-tRNA(Lys) + 19 Met-tRNA(Met) + 38 Phe-tRNA(Phe) + 25 Pro-tRNA(Pro) + 51 Ser-tRNA(Ser) + 42 Thr-tRNA(Thr) + 10 Trp-tRNA(Trp) + 21 Tyr-tRNA(Tyr) + 31 Val-tRNA(Val) => 2350 H+ + 2350 phosphate + 1175 ADP + 1175 GDP + 33 tRNA(Ala) + 25 tRNA(Arg) + 20 tRNA(Asn) + 23 tRNA(Asp) + 15 tRNA(Cys) + 17 tRNA(Gln) + 20 tRNA(Glu) + 46 tRNA(Gly) + 7 tRNA(His) + 48 tRNA(Ile) + 64 tRNA(Leu) + 32 tRNA(Lys) + 19 tRNA(Met) + 38 tRNA(Phe) + 25 tRNA(Pro) + 51 tRNA(Ser) + 42 tRNA(Thr) + 10 tRNA(Trp) + 21 tRNA(Tyr) + 31 tRNA(Val) + YNL065W_peptide  (cytoplasm)

18903. r_YNL071W_peptide_translation
   1934 H2O + 967 ATP + 967 GTP + 55 Ala-tRNA(Ala) + 18 Arg-tRNA(Arg) + 20 Asn-tRNA(Asn) + 22 Asp-tRNA(Asp) + 3 Cys-tRNA(Cys) + 18 Gln-tRNA(Gln) + 34 Glu-tRNA(Glu) + 25 Gly-tRNA(Gly) + 3 His-tRNA(His) + 36 Ile-tRNA(Ile) + 34 Leu-tRNA(Leu) + 39 Lys-tRNA(Lys) + 11 Met-tRNA(Met) + 13 Phe-tRNA(Phe) + 29 Pro-tRNA(Pro) + 46 Ser-tRNA(Ser) + 36 Thr-tRNA(Thr) + 2 Trp-tRNA(Trp) + 9 Tyr-tRNA(Tyr) + 30 Val-tRNA(Val) => 1934 H+ + 1934 phosphate + 967 ADP + 967 GDP + 55 tRNA(Ala) + 18 tRNA(Arg) + 20 tRNA(Asn) + 22 tRNA(Asp) + 3 tRNA(Cys) + 18 tRNA(Gln) + 34 tRNA(Glu) + 25 tRNA(Gly) + 3 tRNA(His) + 36 tRNA(Ile) + 34 tRNA(Leu) + 39 tRNA(Lys) + 11 tRNA(Met) + 13 tRNA(Phe) + 29 tRNA(Pro) + 46 tRNA(Ser) + 36 tRNA(Thr) + 2 tRNA(Trp) + 9 tRNA(Tyr) + 30 tRNA(Val) + YNL071W_peptide  (cytoplasm)

18904. r_YNL073W_peptide_translation
   2310 H2O + 1155 ATP + 1155 GTP + 21 Ala-tRNA(Ala) + 30 Arg-tRNA(Arg) + 35 Asn-tRNA(Asn) + 31 Asp-tRNA(Asp) + 9 Cys-tRNA(Cys) + 27 Gln-tRNA(Gln) + 35 Glu-tRNA(Glu) + 28 Gly-tRNA(Gly) + 9 His-tRNA(His) + 36 Ile-tRNA(Ile) + 72 Leu-tRNA(Leu) + 48 Lys-tRNA(Lys) + 13 Met-tRNA(Met) + 30 Phe-tRNA(Phe) + 27 Pro-tRNA(Pro) + 44 Ser-tRNA(Ser) + 29 Thr-tRNA(Thr) + 4 Trp-tRNA(Trp) + 20 Tyr-tRNA(Tyr) + 29 Val-tRNA(Val) => 2310 H+ + 2310 phosphate + 1155 ADP + 1155 GDP + 21 tRNA(Ala) + 30 tRNA(Arg) + 35 tRNA(Asn) + 31 tRNA(Asp) + 9 tRNA(Cys) + 27 tRNA(Gln) + 35 tRNA(Glu) + 28 tRNA(Gly) + 9 tRNA(His) + 36 tRNA(Ile) + 72 tRNA(Leu) + 48 tRNA(Lys) + 13 tRNA(Met) + 30 tRNA(Phe) + 27 tRNA(Pro) + 44 tRNA(Ser) + 29 tRNA(Thr) + 4 tRNA(Trp) + 20 tRNA(Tyr) + 29 tRNA(Val) + YNL073W_peptide  (cytoplasm)

18905. r_YNL092W_peptide_translation
   1606 H2O + 803 ATP + 803 GTP + 20 Ala-tRNA(Ala) + 17 Arg-tRNA(Arg) + 26 Asn-tRNA(Asn) + 21 Asp-tRNA(Asp) + 11 Cys-tRNA(Cys) + 12 Gln-tRNA(Gln) + 26 Glu-tRNA(Glu) + 26 Gly-tRNA(Gly) + 9 His-tRNA(His) + 31 Ile-tRNA(Ile) + 36 Leu-tRNA(Leu) + 22 Lys-tRNA(Lys) + 13 Met-tRNA(Met) + 17 Phe-tRNA(Phe) + 17 Pro-tRNA(Pro) + 36 Ser-tRNA(Ser) + 15 Thr-tRNA(Thr) + 6 Trp-tRNA(Trp) + 22 Tyr-tRNA(Tyr) + 18 Val-tRNA(Val) => 1606 H+ + 1606 phosphate + 803 ADP + 803 GDP + 20 tRNA(Ala) + 17 tRNA(Arg) + 26 tRNA(Asn) + 21 tRNA(Asp) + 11 tRNA(Cys) + 12 tRNA(Gln) + 26 tRNA(Glu) + 26 tRNA(Gly) + 9 tRNA(His) + 31 tRNA(Ile) + 36 tRNA(Leu) + 22 tRNA(Lys) + 13 tRNA(Met) + 17 tRNA(Phe) + 17 tRNA(Pro) + 36 tRNA(Ser) + 15 tRNA(Thr) + 6 tRNA(Trp) + 22 tRNA(Tyr) + 18 tRNA(Val) + YNL092W_peptide  (cytoplasm)

18906. r_YNL101W_peptide_translation
   2858 H2O + 1429 ATP + 1429 GTP + 35 Ala-tRNA(Ala) + 34 Arg-tRNA(Arg) + 43 Asn-tRNA(Asn) + 33 Asp-tRNA(Asp) + 4 Cys-tRNA(Cys) + 16 Gln-tRNA(Gln) + 22 Glu-tRNA(Glu) + 42 Gly-tRNA(Gly) + 15 His-tRNA(His) + 66 Ile-tRNA(Ile) + 75 Leu-tRNA(Leu) + 35 Lys-tRNA(Lys) + 21 Met-tRNA(Met) + 54 Phe-tRNA(Phe) + 35 Pro-tRNA(Pro) + 75 Ser-tRNA(Ser) + 35 Thr-tRNA(Thr) + 6 Trp-tRNA(Trp) + 22 Tyr-tRNA(Tyr) + 46 Val-tRNA(Val) => 2858 H+ + 2858 phosphate + 1429 ADP + 1429 GDP + 35 tRNA(Ala) + 34 tRNA(Arg) + 43 tRNA(Asn) + 33 tRNA(Asp) + 4 tRNA(Cys) + 16 tRNA(Gln) + 22 tRNA(Glu) + 42 tRNA(Gly) + 15 tRNA(His) + 66 tRNA(Ile) + 75 tRNA(Leu) + 35 tRNA(Lys) + 21 tRNA(Met) + 54 tRNA(Phe) + 35 tRNA(Pro) + 75 tRNA(Ser) + 35 tRNA(Thr) + 6 tRNA(Trp) + 22 tRNA(Tyr) + 46 tRNA(Val) + YNL101W_peptide  (cytoplasm)

18907. r_YNL104C_peptide_translation
   2482 H2O + 1241 ATP + 1241 GTP + 56 Ala-tRNA(Ala) + 33 Arg-tRNA(Arg) + 34 Asn-tRNA(Asn) + 37 Asp-tRNA(Asp) + 9 Cys-tRNA(Cys) + 22 Gln-tRNA(Gln) + 44 Glu-tRNA(Glu) + 38 Gly-tRNA(Gly) + 12 His-tRNA(His) + 35 Ile-tRNA(Ile) + 41 Leu-tRNA(Leu) + 37 Lys-tRNA(Lys) + 10 Met-tRNA(Met) + 23 Phe-tRNA(Phe) + 27 Pro-tRNA(Pro) + 55 Ser-tRNA(Ser) + 30 Thr-tRNA(Thr) + 7 Trp-tRNA(Trp) + 20 Tyr-tRNA(Tyr) + 50 Val-tRNA(Val) => 2482 H+ + 2482 phosphate + 1241 ADP + 1241 GDP + 56 tRNA(Ala) + 33 tRNA(Arg) + 34 tRNA(Asn) + 37 tRNA(Asp) + 9 tRNA(Cys) + 22 tRNA(Gln) + 44 tRNA(Glu) + 38 tRNA(Gly) + 12 tRNA(His) + 35 tRNA(Ile) + 41 tRNA(Leu) + 37 tRNA(Lys) + 10 tRNA(Met) + 23 tRNA(Phe) + 27 tRNA(Pro) + 55 tRNA(Ser) + 30 tRNA(Thr) + 7 tRNA(Trp) + 20 tRNA(Tyr) + 50 tRNA(Val) + YNL104C_peptide  (cytoplasm)

18908. r_YNL106C_peptide_translation
   4738 H2O + 2369 ATP + 2369 GTP + 57 Ala-tRNA(Ala) + 63 Arg-tRNA(Arg) + 63 Asn-tRNA(Asn) + 69 Asp-tRNA(Asp) + 14 Cys-tRNA(Cys) + 41 Gln-tRNA(Gln) + 71 Glu-tRNA(Glu) + 59 Gly-tRNA(Gly) + 25 His-tRNA(His) + 76 Ile-tRNA(Ile) + 105 Leu-tRNA(Leu) + 91 Lys-tRNA(Lys) + 14 Met-tRNA(Met) + 56 Phe-tRNA(Phe) + 70 Pro-tRNA(Pro) + 123 Ser-tRNA(Ser) + 75 Thr-tRNA(Thr) + 9 Trp-tRNA(Trp) + 40 Tyr-tRNA(Tyr) + 63 Val-tRNA(Val) => 4738 H+ + 4738 phosphate + 2369 ADP + 2369 GDP + 57 tRNA(Ala) + 63 tRNA(Arg) + 63 tRNA(Asn) + 69 tRNA(Asp) + 14 tRNA(Cys) + 41 tRNA(Gln) + 71 tRNA(Glu) + 59 tRNA(Gly) + 25 tRNA(His) + 76 tRNA(Ile) + 105 tRNA(Leu) + 91 tRNA(Lys) + 14 tRNA(Met) + 56 tRNA(Phe) + 70 tRNA(Pro) + 123 tRNA(Ser) + 75 tRNA(Thr) + 9 tRNA(Trp) + 40 tRNA(Tyr) + 63 tRNA(Val) + YNL106C_peptide  (cytoplasm)

18909. r_YNL117W_peptide_translation
   2222 H2O + 1111 ATP + 1111 GTP + 36 Ala-tRNA(Ala) + 26 Arg-tRNA(Arg) + 39 Asn-tRNA(Asn) + 31 Asp-tRNA(Asp) + 6 Cys-tRNA(Cys) + 18 Gln-tRNA(Gln) + 33 Glu-tRNA(Glu) + 30 Gly-tRNA(Gly) + 14 His-tRNA(His) + 39 Ile-tRNA(Ile) + 55 Leu-tRNA(Leu) + 36 Lys-tRNA(Lys) + 16 Met-tRNA(Met) + 21 Phe-tRNA(Phe) + 33 Pro-tRNA(Pro) + 23 Ser-tRNA(Ser) + 37 Thr-tRNA(Thr) + 8 Trp-tRNA(Trp) + 19 Tyr-tRNA(Tyr) + 35 Val-tRNA(Val) => 2222 H+ + 2222 phosphate + 1111 ADP + 1111 GDP + 36 tRNA(Ala) + 26 tRNA(Arg) + 39 tRNA(Asn) + 31 tRNA(Asp) + 6 tRNA(Cys) + 18 tRNA(Gln) + 33 tRNA(Glu) + 30 tRNA(Gly) + 14 tRNA(His) + 39 tRNA(Ile) + 55 tRNA(Leu) + 36 tRNA(Lys) + 16 tRNA(Met) + 21 tRNA(Phe) + 33 tRNA(Pro) + 23 tRNA(Ser) + 37 tRNA(Thr) + 8 tRNA(Trp) + 19 tRNA(Tyr) + 35 tRNA(Val) + YNL117W_peptide  (cytoplasm)

18910. r_YNL129W_peptide_translation
   966 H2O + 483 ATP + 483 GTP + 13 Ala-tRNA(Ala) + 7 Arg-tRNA(Arg) + 13 Asn-tRNA(Asn) + 25 Asp-tRNA(Asp) + 3 Cys-tRNA(Cys) + 6 Gln-tRNA(Gln) + 12 Glu-tRNA(Glu) + 9 Gly-tRNA(Gly) + 5 His-tRNA(His) + 17 Ile-tRNA(Ile) + 20 Leu-tRNA(Leu) + 28 Lys-tRNA(Lys) + 3 Met-tRNA(Met) + 14 Phe-tRNA(Phe) + 9 Pro-tRNA(Pro) + 14 Ser-tRNA(Ser) + 12 Thr-tRNA(Thr) + 4 Trp-tRNA(Trp) + 10 Tyr-tRNA(Tyr) + 17 Val-tRNA(Val) => 966 H+ + 966 phosphate + 483 ADP + 483 GDP + 13 tRNA(Ala) + 7 tRNA(Arg) + 13 tRNA(Asn) + 25 tRNA(Asp) + 3 tRNA(Cys) + 6 tRNA(Gln) + 12 tRNA(Glu) + 9 tRNA(Gly) + 5 tRNA(His) + 17 tRNA(Ile) + 20 tRNA(Leu) + 28 tRNA(Lys) + 3 tRNA(Met) + 14 tRNA(Phe) + 9 tRNA(Pro) + 14 tRNA(Ser) + 12 tRNA(Thr) + 4 tRNA(Trp) + 10 tRNA(Tyr) + 17 tRNA(Val) + YNL129W_peptide  (cytoplasm)

18911. r_YNL130C_peptide_translation
   1578 H2O + 789 ATP + 789 GTP + 23 Ala-tRNA(Ala) + 8 Arg-tRNA(Arg) + 11 Asn-tRNA(Asn) + 14 Asp-tRNA(Asp) + 8 Cys-tRNA(Cys) + 15 Gln-tRNA(Gln) + 10 Glu-tRNA(Glu) + 22 Gly-tRNA(Gly) + 11 His-tRNA(His) + 37 Ile-tRNA(Ile) + 41 Leu-tRNA(Leu) + 11 Lys-tRNA(Lys) + 15 Met-tRNA(Met) + 37 Phe-tRNA(Phe) + 18 Pro-tRNA(Pro) + 29 Ser-tRNA(Ser) + 29 Thr-tRNA(Thr) + 7 Trp-tRNA(Trp) + 23 Tyr-tRNA(Tyr) + 25 Val-tRNA(Val) => 1578 H+ + 1578 phosphate + 789 ADP + 789 GDP + 23 tRNA(Ala) + 8 tRNA(Arg) + 11 tRNA(Asn) + 14 tRNA(Asp) + 8 tRNA(Cys) + 15 tRNA(Gln) + 10 tRNA(Glu) + 22 tRNA(Gly) + 11 tRNA(His) + 37 tRNA(Ile) + 41 tRNA(Leu) + 11 tRNA(Lys) + 15 tRNA(Met) + 37 tRNA(Phe) + 18 tRNA(Pro) + 29 tRNA(Ser) + 29 tRNA(Thr) + 7 tRNA(Trp) + 23 tRNA(Tyr) + 25 tRNA(Val) + YNL130C_peptide  (cytoplasm)

18912. r_YNL141W_peptide_translation
   1394 H2O + 697 ATP + 697 GTP + 18 Ala-tRNA(Ala) + 12 Arg-tRNA(Arg) + 9 Asn-tRNA(Asn) + 28 Asp-tRNA(Asp) + 7 Cys-tRNA(Cys) + 14 Gln-tRNA(Gln) + 27 Glu-tRNA(Glu) + 18 Gly-tRNA(Gly) + 13 His-tRNA(His) + 18 Ile-tRNA(Ile) + 41 Leu-tRNA(Leu) + 26 Lys-tRNA(Lys) + 4 Met-tRNA(Met) + 20 Phe-tRNA(Phe) + 17 Pro-tRNA(Pro) + 23 Ser-tRNA(Ser) + 16 Thr-tRNA(Thr) + 4 Trp-tRNA(Trp) + 12 Tyr-tRNA(Tyr) + 21 Val-tRNA(Val) => 1394 H+ + 1394 phosphate + 697 ADP + 697 GDP + 18 tRNA(Ala) + 12 tRNA(Arg) + 9 tRNA(Asn) + 28 tRNA(Asp) + 7 tRNA(Cys) + 14 tRNA(Gln) + 27 tRNA(Glu) + 18 tRNA(Gly) + 13 tRNA(His) + 18 tRNA(Ile) + 41 tRNA(Leu) + 26 tRNA(Lys) + 4 tRNA(Met) + 20 tRNA(Phe) + 17 tRNA(Pro) + 23 tRNA(Ser) + 16 tRNA(Thr) + 4 tRNA(Trp) + 12 tRNA(Tyr) + 21 tRNA(Val) + YNL141W_peptide  (cytoplasm)

18913. r_YNL142W_peptide_translation
   2002 H2O + 1001 ATP + 1001 GTP + 47 Ala-tRNA(Ala) + 13 Arg-tRNA(Arg) + 20 Asn-tRNA(Asn) + 19 Asp-tRNA(Asp) + 12 Cys-tRNA(Cys) + 7 Gln-tRNA(Gln) + 13 Glu-tRNA(Glu) + 60 Gly-tRNA(Gly) + 10 His-tRNA(His) + 33 Ile-tRNA(Ile) + 48 Leu-tRNA(Leu) + 15 Lys-tRNA(Lys) + 17 Met-tRNA(Met) + 24 Phe-tRNA(Phe) + 19 Pro-tRNA(Pro) + 37 Ser-tRNA(Ser) + 36 Thr-tRNA(Thr) + 17 Trp-tRNA(Trp) + 17 Tyr-tRNA(Tyr) + 36 Val-tRNA(Val) => 2002 H+ + 2002 phosphate + 1001 ADP + 1001 GDP + 47 tRNA(Ala) + 13 tRNA(Arg) + 20 tRNA(Asn) + 19 tRNA(Asp) + 12 tRNA(Cys) + 7 tRNA(Gln) + 13 tRNA(Glu) + 60 tRNA(Gly) + 10 tRNA(His) + 33 tRNA(Ile) + 48 tRNA(Leu) + 15 tRNA(Lys) + 17 tRNA(Met) + 24 tRNA(Phe) + 19 tRNA(Pro) + 37 tRNA(Ser) + 36 tRNA(Thr) + 17 tRNA(Trp) + 17 tRNA(Tyr) + 36 tRNA(Val) + YNL142W_peptide  (cytoplasm)

18914. r_YNL169C_peptide_translation
   2006 H2O + 1003 ATP + 1003 GTP + 25 Ala-tRNA(Ala) + 29 Arg-tRNA(Arg) + 28 Asn-tRNA(Asn) + 21 Asp-tRNA(Asp) + 5 Cys-tRNA(Cys) + 17 Gln-tRNA(Gln) + 30 Glu-tRNA(Glu) + 36 Gly-tRNA(Gly) + 12 His-tRNA(His) + 21 Ile-tRNA(Ile) + 48 Leu-tRNA(Leu) + 32 Lys-tRNA(Lys) + 15 Met-tRNA(Met) + 33 Phe-tRNA(Phe) + 22 Pro-tRNA(Pro) + 43 Ser-tRNA(Ser) + 26 Thr-tRNA(Thr) + 8 Trp-tRNA(Trp) + 13 Tyr-tRNA(Tyr) + 37 Val-tRNA(Val) => 2006 H+ + 2006 phosphate + 1003 ADP + 1003 GDP + 25 tRNA(Ala) + 29 tRNA(Arg) + 28 tRNA(Asn) + 21 tRNA(Asp) + 5 tRNA(Cys) + 17 tRNA(Gln) + 30 tRNA(Glu) + 36 tRNA(Gly) + 12 tRNA(His) + 21 tRNA(Ile) + 48 tRNA(Leu) + 32 tRNA(Lys) + 15 tRNA(Met) + 33 tRNA(Phe) + 22 tRNA(Pro) + 43 tRNA(Ser) + 26 tRNA(Thr) + 8 tRNA(Trp) + 13 tRNA(Tyr) + 37 tRNA(Val) + YNL169C_peptide  (cytoplasm)

18915. r_YNL191W_peptide_translation
   1434 H2O + 717 ATP + 717 GTP + 24 Ala-tRNA(Ala) + 22 Arg-tRNA(Arg) + 16 Asn-tRNA(Asn) + 23 Asp-tRNA(Asp) + 6 Cys-tRNA(Cys) + 8 Gln-tRNA(Gln) + 21 Glu-tRNA(Glu) + 20 Gly-tRNA(Gly) + 11 His-tRNA(His) + 20 Ile-tRNA(Ile) + 37 Leu-tRNA(Leu) + 21 Lys-tRNA(Lys) + 7 Met-tRNA(Met) + 17 Phe-tRNA(Phe) + 19 Pro-tRNA(Pro) + 28 Ser-tRNA(Ser) + 25 Thr-tRNA(Thr) + 3 Trp-tRNA(Trp) + 12 Tyr-tRNA(Tyr) + 18 Val-tRNA(Val) => 1434 H+ + 1434 phosphate + 717 ADP + 717 GDP + 24 tRNA(Ala) + 22 tRNA(Arg) + 16 tRNA(Asn) + 23 tRNA(Asp) + 6 tRNA(Cys) + 8 tRNA(Gln) + 21 tRNA(Glu) + 20 tRNA(Gly) + 11 tRNA(His) + 20 tRNA(Ile) + 37 tRNA(Leu) + 21 tRNA(Lys) + 7 tRNA(Met) + 17 tRNA(Phe) + 19 tRNA(Pro) + 28 tRNA(Ser) + 25 tRNA(Thr) + 3 tRNA(Trp) + 12 tRNA(Tyr) + 18 tRNA(Val) + YNL191W_peptide  (cytoplasm)

18916. r_YNL192W_peptide_translation
   4530 H2O + 2265 ATP + 2265 GTP + 50 Ala-tRNA(Ala) + 52 Arg-tRNA(Arg) + 92 Asn-tRNA(Asn) + 58 Asp-tRNA(Asp) + 16 Cys-tRNA(Cys) + 42 Gln-tRNA(Gln) + 67 Glu-tRNA(Glu) + 58 Gly-tRNA(Gly) + 22 His-tRNA(His) + 78 Ile-tRNA(Ile) + 95 Leu-tRNA(Leu) + 57 Lys-tRNA(Lys) + 30 Met-tRNA(Met) + 66 Phe-tRNA(Phe) + 45 Pro-tRNA(Pro) + 102 Ser-tRNA(Ser) + 65 Thr-tRNA(Thr) + 14 Trp-tRNA(Trp) + 62 Tyr-tRNA(Tyr) + 61 Val-tRNA(Val) => 4530 H+ + 4530 phosphate + 2265 ADP + 2265 GDP + 50 tRNA(Ala) + 52 tRNA(Arg) + 92 tRNA(Asn) + 58 tRNA(Asp) + 16 tRNA(Cys) + 42 tRNA(Gln) + 67 tRNA(Glu) + 58 tRNA(Gly) + 22 tRNA(His) + 78 tRNA(Ile) + 95 tRNA(Leu) + 57 tRNA(Lys) + 30 tRNA(Met) + 66 tRNA(Phe) + 45 tRNA(Pro) + 102 tRNA(Ser) + 65 tRNA(Thr) + 14 tRNA(Trp) + 62 tRNA(Tyr) + 61 tRNA(Val) + YNL192W_peptide  (cytoplasm)

18917. r_YNL202W_peptide_translation
   1174 H2O + 587 ATP + 587 GTP + 36 Ala-tRNA(Ala) + 9 Arg-tRNA(Arg) + 12 Asn-tRNA(Asn) + 14 Asp-tRNA(Asp) + 5 Cys-tRNA(Cys) + 7 Gln-tRNA(Gln) + 14 Glu-tRNA(Glu) + 29 Gly-tRNA(Gly) + 4 His-tRNA(His) + 16 Ile-tRNA(Ile) + 27 Leu-tRNA(Leu) + 27 Lys-tRNA(Lys) + 4 Met-tRNA(Met) + 15 Phe-tRNA(Phe) + 8 Pro-tRNA(Pro) + 15 Ser-tRNA(Ser) + 17 Thr-tRNA(Thr) + 2 Trp-tRNA(Trp) + 7 Tyr-tRNA(Tyr) + 25 Val-tRNA(Val) => 1174 H+ + 1174 phosphate + 587 ADP + 587 GDP + 36 tRNA(Ala) + 9 tRNA(Arg) + 12 tRNA(Asn) + 14 tRNA(Asp) + 5 tRNA(Cys) + 7 tRNA(Gln) + 14 tRNA(Glu) + 29 tRNA(Gly) + 4 tRNA(His) + 16 tRNA(Ile) + 27 tRNA(Leu) + 27 tRNA(Lys) + 4 tRNA(Met) + 15 tRNA(Phe) + 8 tRNA(Pro) + 15 tRNA(Ser) + 17 tRNA(Thr) + 2 tRNA(Trp) + 7 tRNA(Tyr) + 25 tRNA(Val) + YNL202W_peptide  (cytoplasm)

18918. r_YNL219C_peptide_translation
   2226 H2O + 1113 ATP + 1113 GTP + 33 Ala-tRNA(Ala) + 20 Arg-tRNA(Arg) + 34 Asn-tRNA(Asn) + 15 Asp-tRNA(Asp) + 11 Cys-tRNA(Cys) + 12 Gln-tRNA(Gln) + 21 Glu-tRNA(Glu) + 27 Gly-tRNA(Gly) + 11 His-tRNA(His) + 47 Ile-tRNA(Ile) + 74 Leu-tRNA(Leu) + 25 Lys-tRNA(Lys) + 8 Met-tRNA(Met) + 45 Phe-tRNA(Phe) + 33 Pro-tRNA(Pro) + 37 Ser-tRNA(Ser) + 27 Thr-tRNA(Thr) + 16 Trp-tRNA(Trp) + 27 Tyr-tRNA(Tyr) + 33 Val-tRNA(Val) => 2226 H+ + 2226 phosphate + 1113 ADP + 1113 GDP + 33 tRNA(Ala) + 20 tRNA(Arg) + 34 tRNA(Asn) + 15 tRNA(Asp) + 11 tRNA(Cys) + 12 tRNA(Gln) + 21 tRNA(Glu) + 27 tRNA(Gly) + 11 tRNA(His) + 47 tRNA(Ile) + 74 tRNA(Leu) + 25 tRNA(Lys) + 8 tRNA(Met) + 45 tRNA(Phe) + 33 tRNA(Pro) + 37 tRNA(Ser) + 27 tRNA(Thr) + 16 tRNA(Trp) + 27 tRNA(Tyr) + 33 tRNA(Val) + YNL219C_peptide  (cytoplasm)

18919. r_YNL220W_peptide_translation
   1738 H2O + 869 ATP + 869 GTP + 19 Ala-tRNA(Ala) + 20 Arg-tRNA(Arg) + 19 Asn-tRNA(Asn) + 24 Asp-tRNA(Asp) + 3 Cys-tRNA(Cys) + 10 Gln-tRNA(Gln) + 31 Glu-tRNA(Glu) + 45 Gly-tRNA(Gly) + 9 His-tRNA(His) + 23 Ile-tRNA(Ile) + 45 Leu-tRNA(Leu) + 37 Lys-tRNA(Lys) + 6 Met-tRNA(Met) + 17 Phe-tRNA(Phe) + 17 Pro-tRNA(Pro) + 19 Ser-tRNA(Ser) + 26 Thr-tRNA(Thr) + 5 Trp-tRNA(Trp) + 18 Tyr-tRNA(Tyr) + 41 Val-tRNA(Val) => 1738 H+ + 1738 phosphate + 869 ADP + 869 GDP + 19 tRNA(Ala) + 20 tRNA(Arg) + 19 tRNA(Asn) + 24 tRNA(Asp) + 3 tRNA(Cys) + 10 tRNA(Gln) + 31 tRNA(Glu) + 45 tRNA(Gly) + 9 tRNA(His) + 23 tRNA(Ile) + 45 tRNA(Leu) + 37 tRNA(Lys) + 6 tRNA(Met) + 17 tRNA(Phe) + 17 tRNA(Pro) + 19 tRNA(Ser) + 26 tRNA(Thr) + 5 tRNA(Trp) + 18 tRNA(Tyr) + 41 tRNA(Val) + YNL220W_peptide  (cytoplasm)

18920. r_YNL229C_peptide_translation
   1422 H2O + 711 ATP + 711 GTP + 25 Ala-tRNA(Ala) + 19 Arg-tRNA(Arg) + 46 Asn-tRNA(Asn) + 15 Asp-tRNA(Asp) + 18 Gln-tRNA(Gln) + 21 Glu-tRNA(Glu) + 19 Gly-tRNA(Gly) + 11 His-tRNA(His) + 18 Ile-tRNA(Ile) + 26 Leu-tRNA(Leu) + 11 Lys-tRNA(Lys) + 11 Met-tRNA(Met) + 19 Phe-tRNA(Phe) + 12 Pro-tRNA(Pro) + 27 Ser-tRNA(Ser) + 16 Thr-tRNA(Thr) + 6 Trp-tRNA(Trp) + 11 Tyr-tRNA(Tyr) + 24 Val-tRNA(Val) => 1422 H+ + 1422 phosphate + 711 ADP + 711 GDP + 25 tRNA(Ala) + 19 tRNA(Arg) + 46 tRNA(Asn) + 15 tRNA(Asp) + 18 tRNA(Gln) + 21 tRNA(Glu) + 19 tRNA(Gly) + 11 tRNA(His) + 18 tRNA(Ile) + 26 tRNA(Leu) + 11 tRNA(Lys) + 11 tRNA(Met) + 19 tRNA(Phe) + 12 tRNA(Pro) + 27 tRNA(Ser) + 16 tRNA(Thr) + 6 tRNA(Trp) + 11 tRNA(Tyr) + 24 tRNA(Val) + YNL229C_peptide  (cytoplasm)

18921. r_YNL241C_peptide_translation
   2026 H2O + 1013 ATP + 1013 GTP + 29 Ala-tRNA(Ala) + 25 Arg-tRNA(Arg) + 21 Asn-tRNA(Asn) + 37 Asp-tRNA(Asp) + Cys-tRNA(Cys) + 15 Gln-tRNA(Gln) + 38 Glu-tRNA(Glu) + 32 Gly-tRNA(Gly) + 10 His-tRNA(His) + 27 Ile-tRNA(Ile) + 45 Leu-tRNA(Leu) + 43 Lys-tRNA(Lys) + 12 Met-tRNA(Met) + 27 Phe-tRNA(Phe) + 29 Pro-tRNA(Pro) + 30 Ser-tRNA(Ser) + 22 Thr-tRNA(Thr) + 5 Trp-tRNA(Trp) + 21 Tyr-tRNA(Tyr) + 37 Val-tRNA(Val) => 2026 H+ + 2026 phosphate + 1013 ADP + 1013 GDP + 29 tRNA(Ala) + 25 tRNA(Arg) + 21 tRNA(Asn) + 37 tRNA(Asp) + tRNA(Cys) + 15 tRNA(Gln) + 38 tRNA(Glu) + 32 tRNA(Gly) + 10 tRNA(His) + 27 tRNA(Ile) + 45 tRNA(Leu) + 43 tRNA(Lys) + 12 tRNA(Met) + 27 tRNA(Phe) + 29 tRNA(Pro) + 30 tRNA(Ser) + 22 tRNA(Thr) + 5 tRNA(Trp) + 21 tRNA(Tyr) + 37 tRNA(Val) + YNL241C_peptide  (cytoplasm)